glycine betaine degradation I in Diaphorobacter nitroreducens
Subsystem of Diaphorobacter-nitroreducens (paromita98/RECONSTRUCTION-OF-GENOME-SCALE-METABOLIC-MODEL), a genome-scale metabolic model of Diaphorobacter nitroreducens. It holds 5 reactions and 2 genes.

1. L-serine ammonia-lyase, EC 4.3.1.19, 4.2.1.16
   L-Serine → Pyruvate + NH3  (cytosol)
   Genes: NZ_CP016278_1_3143485_3144396

2. L-Serine hydro-lyase (deaminating), EC 4.3.1.17, 4.2.1.13
   L-Serine ⇌ H2O + Dehydroalanine  (cytosol)
   Genes: NZ_CP016278_1_3143485_3144396

3. 2-Aminoacrylate aminohydrolase, EC 4.3.1.17, 4.2.1.13
   H2O + Dehydroalanine → Pyruvate + NH3  (cytosol)
   Genes: NZ_CP016278_1_3143485_3144396

4. 5,10-Methylenetetrahydrofolate:glycine hydroxymethyltransferase, EC 2.1.2.1
   H2O + Glycine + 5-10-Methylenetetrahydrofolate ⇌ L-Serine + Tetrahydrofolate  (cytosol)
   Genes: NZ_CP016278_1_657454_656216

5. 5,10-methylenetetrahydromethanopterin:glycine hydroxymethyltransferase, EC 2.1.2.1
   L-Serine + H4MPT → H2O + Glycine + 5,10-Methylenetetrahydromethanopterin  (cytosol)
   Genes: NZ_CP016278_1_657454_656216

Genes: NZ_CP016278_1_3143485_3144396, NZ_CP016278_1_657454_656216